Cardiolipin Biosynthesis CL(14:0/14:0/16:1(11Z)/24:1(9Z)) (SMP0007327, PW008185)

Organism: Saccharomyces cerevisiae
Category: Metabolic

Summary
The biosynthesis of cardiolipin (CL) begins in the endoplasmic reticulum. Glycerone phosphate interacts with an NADPH resulting in the release of NADP and glycerol 3-phosphate. Glycerol 3-phosphate reacts with glycerol-3-phosphate O-acyltransferase resulting in the release of 1-acyl-sn-glycerol 3-phosphate (lysophosphatidic acid or LysoPA). The resulting compound reacts with an acyl-CoA via lysophosphatidate acyltransferase, resulting in the release of a phosphatidic acid (PA or 1,2-diacyl-sn-glycerol 3-phosphate). Phosphatidic acid is transported to the mitochondrial outer membrane. Once in, it gets transported into the mitochondrial inner membrane. The phosphatidic acid reacts with cytidine triphosphate through a phosphatidate cytidyltransferase resulting in the release of a CDP-diacylglycerol (CDP-DG). The resulting compound reacts with a glycerol 3-phosphate through a CDP-diacylglycerol-glycerol-3-phosphate 3-phosphatidyltransferase resulting in the release of cytidine monophosphate and phosphatidylglycerophosphate (PGP). PGP reacts with phosphatidylglycerophosphatase GEP4 resulting in the release of phosphatidylglycerol (PG). PG reacts with a CDP-DG through a cardiolipin synthase resulting in the release of CL and cytidine monophosphate. Cardiolipin remodelling begins with the removal of an acyl chain to form 1-monolysocardiolipin (1-MLCL) via the lipase Cld1p. This is followed by the enzyme Taz1p transferring an acyl chain from a phospholipid (e.g. phosphatidylcholine) to reform cardiolipin.

Reactions
1. Hydrogen Ion + Glycerone phosphate + NADPH => NADP + Glycerol 3-phosphate
2. (2E)-Hexadecenoyl-CoA + Glycerol 3-phosphate => Coenzyme A + 1-palmitoylglycerol 3-phosphate; enzyme: Glycerol-3-phosphate O-acyltransferase (GPT2, SCT1)
3. Palmityl-CoA + 1-palmitoylglycerol 3-phosphate => Coenzyme A + PA(14:0/14:0); enzyme: oleoyl-CoA: lysophosphatidate acyltransferase (LOA1, ALE1, TGL4, SLC1, TGL5)
4. Transport: PA(14:0/14:0) [Mitochondrial Outer Membrane] => PA(14:0/14:0) [Inner Membrane]; transporter: Ups1/Mdm35p heterodimer (UPS1, MDM35)
5. Transport: PA(14:0/14:0) [Endoplasmic Reticulum] => PA(14:0/14:0) [Mitochondrial Outer Membrane]; transporter: ERMES COMPLEX (MMM1, MDM12, MDM10, MDM34)
6. PA(14:0/14:0) + Cytidine triphosphate + Hydrogen Ion => CDP-DG(14:0/14:0) + Pyrophosphate; enzyme: Phosphatidate cytidylyltransferase (CDS1, TAM41); EC 2.7.7.41
7. CDP-DG(14:0/14:0) + Glycerol 3-phosphate => Cytidine monophosphate + Hydrogen Ion + PGP(14:0/14:0); enzyme: CDP-diacylglycerol--glycerol-3-phosphate 3-phosphatidyltransferase (PGS1); EC 2.7.8.5
8. Water + PGP(14:0/14:0) => PG(14:0/14:0) + Phosphate; enzyme: Phosphatidylglycerophosphatase GEP4, mitochondrial (GEP4); EC 3.1.3.27
9. CDP-DG(16:1(11Z)/24:1(9Z)) + PG(14:0/14:0) => Cytidine monophosphate + Hydrogen Ion + CL(14:0/14:0/16:1(11Z)/24:1(9Z)); enzyme: Cardiolipin synthase (CMP-forming) (CRD1); EC 2.7.8.41
10. CL(14:0/14:0/16:1(11Z)/24:1(9Z)) => CL(14:0/14:0/16:1(11Z)/24:1(9Z)) (the change is not specified)
11. CL(14:0/14:0/16:1(11Z)/24:1(9Z)) => 1-MLCL(0:0/16:0/16:0/16:0); enzyme: lipase Cldp1 (CENPK1137D_3078)
12. 1-MLCL(0:0/16:0/16:0/16:0) => 2-MLCL(16:0/16:0/16:0/0:0)
13. 2-MLCL(16:0/16:0/16:0/0:0) => 2-MLCL(16:0/16:0/16:0/0:0) (the change is not specified)
14. 2-MLCL(16:0/16:0/16:0/0:0) => CL(14:0/14:0/16:1(11Z)/24:1(9Z)); enzyme: transacylase Taz1p (CENPK1137D_1833)

Proteins
Glycerol-3-phosphate O-acyltransferase 2 (GPT2, P36148); Glycerol-3-phosphate O-acyltransferase 1 (SCT1, P32784); acyl-CoA:lyso-phospholipid acyltransferase (ALE1, Q08548); Probable 1-acyl-sn-glycerol-3-phosphate acyltransferase (SLC1, P33333); Lipase 4 (TGL4, P36165); Lysophosphatidic acid:oleoyl-CoA acyltransferase 1 (LOA1, Q06508); Lipase 5 (TGL5, Q12043); CDP-diacylglycerol--glycerol-3-phosphate 3-phosphatidyltransferase (PGS1, P25578); Phosphatidate cytidylyltransferase, mitochondrial (TAM41, P53230); Phosphatidylglycerophosphatase GEP4, mitochondrial (GEP4, P38812); Protein UPS1, mitochondrial (UPS1, Q05776); Mitochondrial distribution and morphology protein 34 (MDM34, P53083); Phosphatidate cytidylyltransferase (CDS1, P38221); Mitochondrial distribution and morphology protein 35 (MDM35, O60200); Maintenance of mitochondrial morphology protein 1 (MMM1, P41800); Mitochondrial distribution and morphology protein 10 (MDM10, P18409); Mitochondrial distribution and morphology protein 12 (MDM12, Q92328); Cardiolipin synthase (CMP-forming) (CRD1, Q07560); lipase Cldp1 (CENPK1137D_3078, N1P9W4); transacylase Taz1p (CENPK1137D_1833, N1NWI7)

Metabolites
(2E)-Hexadecenoyl-CoA; 1-MLCL(0:0/16:0/16:0/16:0); 1-palmitoylglycerol 3-phosphate; 2-MLCL(16:0/16:0/16:0/0:0); CDP-DG(14:0/14:0); CDP-DG(16:1(11Z)/24:1(9Z)); CL(14:0/14:0/16:1(11Z)/24:1(9Z)); Coenzyme A; Cytidine monophosphate; Cytidine triphosphate; Glycerol 3-phosphate; Glycerone phosphate; Hydrogen Ion; NADP; NADPH; PA(14:0/14:0); PG(14:0/14:0); PGP(14:0/14:0); Palmityl-CoA; Phosphate; Pyrophosphate; Water